Degradation of aromatic compounds - Clostridium felsineum DSM 793
KEGG pathway caun01220
Organism: Clostridium felsineum DSM 793 (Prokaryotes > Bacteria > Clostridia > Clostridium)
Genes are placed on KEGG's reference pathway by orthology. The organism may not use every step.
Class: Pathway map

Microorganisms are known to be capable of degrading diverse chemical substances including man-made chemicals in the environment that are mostly aromatic compounds. This diagram illustrates combination patterns of reaction modules for biodegradation of aromatic compounds, consisting of three main types of ring dihydroxylation modules, followed by meta- or ortho-cleavage modules, together with an optional preprocessing module for converting methyl group to carboxyl group on the aromatic ring.

## Reactions
- 2-Hydroxymuconate <=> gamma-Oxalocrotonate (R03966, EC 5.3.2.6). Catalysed by 4-oxalocrotonate tautomerase: CLAUR_004900.
- Acetaldehyde => Acetyl-CoA. Acetaldehyde + CoA + NAD+ <=> Acetyl-CoA + NADH + H+ (R00228, EC 1.2.1.10). Catalysed by acetaldehyde dehydrogenase / alcohol dehydrogenase: adhE_1 (CLAUR_007440), adhE_2 (CLAUR_046420).
- 2-Hydroxy-5-methyl-cis,cis-muconate <=> 2-Oxo-5-methyl-cis-muconate (R05389, EC 5.3.2.6). Catalysed by 4-oxalocrotonate tautomerase: CLAUR_004900.
- Phenol => 4-Hydroxybenzoate. 4-Hydroxybenzoate <=> Phenol + CO2 (R01238, EC 4.1.1.61). Catalysed by vanillate/4-hydroxybenzoate decarboxylase subunit C: shdC (CLAUR_003200); flavin prenyltransferase: ubiX (CLAUR_003260); vanillate/4-hydroxybenzoate decarboxylase subunit D: bsdD (CLAUR_003210).
- 1-Hydroxymethylnaphthalene => 1-Naphthaldehyde. 1-Hydroxymethylnaphthalene + NAD+ <=> 1-Naphthaldehyde + NADH + H+ (R06917, EC 1.1.1.1). Catalysed by S-(hydroxymethyl)glutathione dehydrogenase / alcohol dehydrogenase: adh (CLAUR_031890); acetaldehyde dehydrogenase / alcohol dehydrogenase: adhE_1, adhE_2.
- (2-Naphthyl)methanol => 2-Naphthaldehyde. (2-Naphthyl)methanol + NAD+ <=> 2-Naphthaldehyde + NADH + H+ (R06927, EC 1.1.1.1). Catalysed by S-(hydroxymethyl)glutathione dehydrogenase / alcohol dehydrogenase: adh; acetaldehyde dehydrogenase / alcohol dehydrogenase: adhE_1, adhE_2.
